AGORA 1.03 Bacteroides sp. 2_2_4: Cell wall biosynthesis
Organism: Bacteroides sp. 2_2_4
30 reactions and 20 genes.

1. N-acetylmuramoyl-L-alanine amidase (AMAA), EC 3.5.1.28
   N-Acetyl-D-muramoyl-L-alanine + Water -> N-Acetyl-D-muramoate + L-alanine  (cytosol)
   Genes: 469590.5.peg.3865

2. UDP-N-acetylmuramoyl-L-alanine synthetase (UAMAS), EC 6.3.2.8
   L-alanine + ATP + UDP-N-acetylmuramate -> ADP + proton + hydrogenphosphate + UDP-N-acetylmuramoyl-L-alanine  (cytosol)
   Genes: 469590.5.peg.2712

3. UDP-N-acetylmuramoyl-L-alanyl-D-glutamate synthetase (UAMAGS), EC 6.3.2.9
   ATP + D-Glutamate + UDP-N-acetylmuramoyl-L-alanine -> ADP + proton + hydrogenphosphate + UDP-N-acetylmuramoyl-L-alanyl-D-glutamate  (cytosol)
   Genes: 469590.5.peg.2709

4. UDP-N-acetylmuramoyl-L-alanyl-D-glutamyl-meso-2,6-diaminopimelate synthetase (UAAGDS), EC 6.3.2.13
   meso-2,6-Diaminoheptanedioate + ATP + UDP-N-acetylmuramoyl-L-alanyl-D-glutamate -> ADP + proton + hydrogenphosphate + UDP-N-acetylmuramoyl-L-alanyl-D-gamma-glutamyl-meso-2,6-diaminopimelate  (cytosol)
   Genes: 469590.5.peg.2707

5. UDP-N-acetylmuramoyl-L-alanyl-D-glutamyl-meso-2,6-diaminopimeloyl-D-alanyl-D-alanine synthetase (UGMDDS), EC 6.3.2.10
   D-Alanyl-D-alanine + ATP + UDP-N-acetylmuramoyl-L-alanyl-D-gamma-glutamyl-meso-2,6-diaminopimelate -> ADP + proton + hydrogenphosphate + UDP-N-acetylmuramoyl-L-alanyl-D-glutamyl-meso-2,6-diaminopimeloyl-D-alanyl-D-alanine  (cytosol)
   Genes: 469590.5.peg.3531 or 469590.5.peg.5236

6. phospho-N-acetylmuramoyl-pentapeptide-transferase (meso-2,6-diaminopimelate) (PAPPT3), EC 2.7.8.13
   Undecaprenyl phosphate + UDP-N-acetylmuramoyl-L-alanyl-D-glutamyl-meso-2,6-diaminopimeloyl-D-alanyl-D-alanine -> Undecaprenyl-diphospho-N-acetylmuramoyl-L-alanyl-D-glutamyl-meso-2,6-diaminopimeloyl-D-alanyl-D-alanine + UMP  (cytosol)
   Genes: 469590.5.peg.2708

7. UDP-N-acetylglucosamine-N-acetylmuramyl-(pentapeptide)pyrophosphoryl-undecaprenol N-acetylglucosamine transferase (UAGPT3), EC 2.4.1.227
   UDP-N-acetyl-alpha-D-glucosamine(2-) + Undecaprenyl-diphospho-N-acetylmuramoyl-L-alanyl-D-glutamyl-meso-2,6-diaminopimeloyl-D-alanyl-D-alanine -> proton + Undecaprenyl-diphospho-N-acetylmuramoyl-(N-acetylglucosamine)-L-ala-D-glu-meso-2,6-diaminopimeloyl-D-ala-D-ala + UDP  (cytosol)
   Genes: 469590.5.peg.2711

8. glutamine synthetase (uaagmda) (GLNSP3), EC 6.3.1.2
   ATP + Ammonium + Undecaprenyl-diphospho-N-acetylmuramoyl-(N-acetylglucosamine)-L-ala-D-glu-meso-2,6-diaminopimeloyl-D-ala-D-ala -> ADP + proton + hydrogenphosphate + Undecaprenyl-diphospho-N-acetylmuramoyl-(N-acetylglucosamine)-L-alanyl-D-glutaminyl-meso-2,6-diaminopimeloyl-D-alanyl-D-alanine  (cytosol)
   Genes: 469590.5.peg.4573

9. Peptidoglycan subunit synthesis (PEPGLY)
   Peptidoglycan polymer (n-1 subunits) + proton + Undecaprenyl-diphospho-N-acetylmuramoyl-(N-acetylglucosamine)-L-ala-D-glu-meso-2,6-diaminopimeloyl-D-ala-D-ala -> Peptidoglycan polymer (n subunits) + carbon dioxide + Undecaprenyl diphosphate  (cytosol)
   Genes: 469590.5.peg.1038 or 469590.5.peg.391

10. undecaprenyl-diphosphatase (UDCPDP)
   Water + Undecaprenyl diphosphate -> proton + hydrogenphosphate + Undecaprenyl phosphate  (cytosol)
   Genes: 469590.5.peg.1426

11. UDP-N-acetylglucosamine:undecaprenylphosphate N-acetylglucosamine -1-phosphate transferase (ACGAMT)
   UDP-N-acetyl-alpha-D-glucosamine(2-) + Undecaprenyl phosphate -> UMP + Undecaprenyl diphospho N-acetyl-glucosamine  (cytosol)
   Genes: 469590.5.peg.3793 or 469590.5.peg.4616

12. phospho-N-acetylmuramoyl-pentapeptide-transferase (gamma-glutamate) (PAPPT2), EC 2.7.8.13
   UDP-N-acetylmuramoyl-L-alanyl-gamma-D-glutamyl-L-lysyl-D-alanyl-D-alanine + Undecaprenyl phosphate -> Undecaprenyl-diphospho-N-acetylmuramoyl-L-alanyl-gamma-D-glutamyl-L-lysyl-D-alanyl-D-alanine + UMP  (cytosol)
   Genes: 469590.5.peg.2708

13. UDP-N-acetylglucosamine-N-acetylmuramyl-(pentapeptide)pyrophosphoryl-undecaprenol N-acetylglucosamine transferase (UAGPT2), EC 2.4.1.227
   Undecaprenyl-diphospho-N-acetylmuramoyl-L-alanyl-gamma-D-glutamyl-L-lysyl-D-alanyl-D-alanine + UDP-N-acetyl-alpha-D-glucosamine(2-) -> proton + Undecaprenyl-diphospho-N-acetylmuramoyl-(N-acetylglucosamine)-L-alanyl-gamma-D-glutamyl-L-lysyl-D-alanyl-D-alanine + UDP  (cytosol)
   Genes: 469590.5.peg.2711

14. glutamine synthetase (uaaGgla) (GLNSP2), EC 6.3.1.2, 6.3.5.-
   ATP + Ammonium + Undecaprenyl-diphospho-N-acetylmuramoyl-(N-acetylglucosamine)-L-alanyl-gamma-D-glutamyl-L-lysyl-D-alanyl-D-alanine -> ADP + proton + hydrogenphosphate + Undecaprenyl-diphospho-N-acetylmuramoyl-(N-acetylglucosamine)-L-alanyl-D-isoglutaminyl-L-lysyl-D-alanyl-D-alanine  (cytosol)
   Genes: 469590.5.peg.4573

15. glucosamine-1-phosphate N-acetyltransferase (G1PACT), EC 2.3.1.157, 2.3.1.4
   Acetyl-CoA + D-Glucosamine 1-phosphate -> N-Acetyl-D-glucosamine 1-phosphate + Coenzyme A + proton  (cytosol)
   Genes: 469590.5.peg.3750

16. glutamine synthetase (uaaAgld) (GLNSP1), EC 6.3.1.2
   ATP + Ammonium + Undecaprenyl-diphospho-N-acetylmuramoyl-(N-acetylglucosamine)-L-alanyl-D-glutamyl-L-lysyl-D-alanyl-D-alanine -> ADP + proton + hydrogenphosphate + Undecaprenyl-diphospho-N-acetylmuramoyl-(N-acetylglucosamine)-L-alanyl-D-glutaminyl-L-lysyl-D-alanyl-D-alanine  (cytosol)
   Genes: 469590.5.peg.4573

17. phosphoglucosamine mutase (PGAMT), EC 5.4.2.10
   D-Glucosamine 1-phosphate <-> D-Glucosamine 6-phosphate  (cytosol)
   Genes: 469590.5.peg.4080

18. DTDP-4-Dehydrorhamnose 3, 5-Epimerase (TDPDRE), EC 5.1.3.13
   dTDP-4-dehydro-6-deoxy-alpha-D-glucose(2-) -> dTDP-4-dehydro-6-deoxy-L-mannose(2-)  (cytosol)
   Genes: 469590.5.peg.4528 or 469590.5.peg.4622

19. myristoyl-lipoteichoic acid synthesis (n=24), linked, N-acetylglucosamine substituted (TECA5S140)
   Myristoyllipoteichoic acid (n=24), linked, unsubstituted + 24 UDP-N-acetyl-alpha-D-glucosamine(2-) <-> 24 proton + Myristoyllipoteichoic acid (n=24), linked, N-acetyl-D-glucosamine + 24 UDP  (cytosol)
   Genes: 469590.5.peg.3793 or 469590.5.peg.4616

20. palmitoyl-lipoteichoic acid synthesis (n=24), linked, N-acetylglucosamine substituted (TECA5S160)
   Palmitoyllipoteichoic acid (n=24), linked, unsubstituted + 24 UDP-N-acetyl-alpha-D-glucosamine(2-) <-> 24 proton + Palmitoyllipoteichoic acid (n=24), linked, N-acetyl-D-glucosamine + 24 UDP  (cytosol)
   Genes: 469590.5.peg.3793 or 469590.5.peg.4616

21. stearoyl-lipoteichoic acid synthesis (n=24), linked, N-acetylglucosamine substituted (TECA5S180)
   Stearoyllipoteichoic acid (n=24), linked, unsubstituted + 24 UDP-N-acetyl-alpha-D-glucosamine(2-) <-> 24 proton + Stearoyllipoteichoic acid (n=24), linked, N-acetyl-D-glucosamine + 24 UDP  (cytosol)
   Genes: 469590.5.peg.3793 or 469590.5.peg.4616

22. anteisopentadecanoyl-lipoteichoic acid synthesis (n=24), linked, N-acetylglucosamine substituted (TECA5SAI15)
   Anteisopentadecanoyllipoteichoic acid (n=24), linked, unsubstituted + 24 UDP-N-acetyl-alpha-D-glucosamine(2-) <-> Anteisopentadecanoyllipoteichoic acid (n=24), linked, N-acetyl-D-glucosamine + 24 proton + 24 UDP  (cytosol)
   Genes: 469590.5.peg.3793 or 469590.5.peg.4616

23. anteisoheptadecanoyl-lipoteichoic acid synthesis (n=24), linked, N-acetylglucosamine substituted (TECA5SAI17)
   Anteisoheptadecanoyllipoteichoic acid (n=24), linked, unsubstituted + 24 UDP-N-acetyl-alpha-D-glucosamine(2-) <-> Anteisoheptadecanoyllipoteichoic acid (n=24), linked, N-acetyl-D-glucosamine + 24 proton + 24 UDP  (cytosol)
   Genes: 469590.5.peg.3793 or 469590.5.peg.4616

24. isotetradecanoyl-lipoteichoic acid synthesis (n=24), linked, N-acetylglucosamine substituted (TECA5SI14)
   Isotetradecanoyllipoteichoic acid (n=24), linked, unsubstituted + 24 UDP-N-acetyl-alpha-D-glucosamine(2-) <-> 24 proton + Isotetradecanoyllipoteichoic acid (n=24), linked, N-acetyl-D-glucosamine + 24 UDP  (cytosol)
   Genes: 469590.5.peg.3793 or 469590.5.peg.4616

25. isopentadecanoyl-lipoteichoic acid synthesis (n=24), linked, N-acetylglucosamine substituted (TECA5SI15)
   Isopentadecanoyllipoteichoic acid (n=24), linked, unsubstituted + 24 UDP-N-acetyl-alpha-D-glucosamine(2-) <-> 24 proton + Isopentadecanoyllipoteichoic acid (n=24), linked, N-acetyl-D-glucosamine + 24 UDP  (cytosol)
   Genes: 469590.5.peg.3793 or 469590.5.peg.4616

26. isohexadecanoyl-lipoteichoic acid synthesis (n=24), linked, N-acetylglucosamine substituted (TECA5SI16)
   Isohexadecanoyllipoteichoic acid (n=24), linked, unsubstituted + 24 UDP-N-acetyl-alpha-D-glucosamine(2-) <-> 24 proton + Isohexadecanoyllipoteichoic acid (n=24), linked, N-acetyl-D-glucosamine + 24 UDP  (cytosol)
   Genes: 469590.5.peg.3793 or 469590.5.peg.4616

27. isoheptadecanoyl-lipoteichoic acid synthesis (n=24), linked, N-acetylglucosamine substituted (TECA5SI17)
   Isoheptadecanoyllipoteichoic acid (n=24), linked, unsubstituted + 24 UDP-N-acetyl-alpha-D-glucosamine(2-) <-> 24 proton + Isoheptadecanoyllipoteichoic acid (n=24), linked, N-acetyl-D-glucosamine + 24 UDP  (cytosol)
   Genes: 469590.5.peg.3793 or 469590.5.peg.4616

28. UDP-N-acetylenolpyruvoylglucosamine reductase (UAPGR), EC 1.3.1.98
   proton + Nicotinamide adenine dinucleotide phosphate - reduced + UDP-N-acetyl-3-O-(1-carboxyvinyl)-D-glucosamine -> Nicotinamide adenine dinucleotide phosphate + UDP-N-acetylmuramate  (cytosol)
   Genes: 469590.5.peg.4804

29. Undecaprenyl diphosphate synthase (UDCPDPS), EC 2.5.1, 2.5.1.31, 2.5.1.
   Farnesyl diphosphate + 8 Isopentenyl diphosphate -> 8 Diphosphate + Undecaprenyl diphosphate  (cytosol)

30. URFGTT, EC 2.1.1.163, 2.1.1.201
   2-Octaprenyl-6-methoxy-1,4-benzoquinone + S-Adenosyl-L-methionine -> 2-Octaprenyl-3-methyl-6-methoxy-1,4-benzoquinone + S-Adenosyl-L-homocysteine + proton  (cytosol)
   Genes: 469590.5.peg.1896

Genes: 469590.5.peg.3793, 469590.5.peg.4616, 469590.5.peg.3865, 469590.5.peg.3750, 469590.5.peg.4573, 469590.5.peg.2708, 469590.5.peg.1038, 469590.5.peg.391, 469590.5.peg.4080, 469590.5.peg.4528, 469590.5.peg.4622, 469590.5.peg.2707, 469590.5.peg.2711, 469590.5.peg.2709, 469590.5.peg.2712, 469590.5.peg.4804, 469590.5.peg.1426, 469590.5.peg.3531, 469590.5.peg.5236, 469590.5.peg.1896